# ABC transporters - Devosia sp. SD17-2
KEGG pathway devs02010
Organism: Devosia sp. SD17-2 (Prokaryotes > Bacteria > Alphaproteobacteria > Devosia)
Genes are placed on KEGG's reference pathway by orthology. The organism may not use every step.
Only part of this genome's gene assignments is listed here.
Class: Environmental Information Processing > Membrane transport

[Interactions and regulation (reference wiring, genes placed by orthology)]
Orthophosphoric monoester is linked to phnC (relation type not given).

[Genes]
phnC (NYQ88_12595): phosphonate transport system ATP-binding protein [K02041; EC 7.3.2.2]
NYQ88_05140: type I secretion system permease/ATPase [K12536]
